Citrate cycle (TCA cycle) in Bacillus sp. X1(2014)
Subsystem of KBase model GCF_000747345.1, a genome-scale metabolic model of Bacillus sp. X1(2014). It holds 8 reactions and 7 genes.
The model file names no subsystems; reactions are grouped by the subsystem or pathway that their identifiers have in BiGG, VMH, KEGG or MetaCyc, so a group may be only a fragment of its pathway.

- NAD + L-Malate <-> NADH + Oxaloacetate + H+ in the cytosol. (S)-malate:NAD+ oxidoreductase (EC 1.1.1.299, 1.1.1.37), encoded by HW35_RS05380.
- H2O + Acetyl-CoA + Oxaloacetate -> CoA + H+ + Citrate in the cytosol. acetyl-CoA:oxaloacetate C-acetyltransferase (thioester-hydrolysing) (EC 2.3.3.1, 2.3.3.16, 2.3.3.3), encoded by HW35_RS05390.
- Citrate <-> H2O + cis-Aconitate in the cytosol. citrate hydro-lyase (cis-aconitate-forming) (EC 4.2.1.3, 4.2.1.4), encoded by HW35_RS00895.
- Isocitrate <-> H2O + cis-Aconitate in the cytosol. isocitrate hydro-lyase (cis-aconitate-forming) (EC 4.2.1.3), encoded by HW35_RS00895.
- ATP + CoA + Succinate <-> ADP + Phosphate + Succinyl-CoA in the cytosol. Succinate:CoA ligase (ADP-forming) (EC 6.2.1.5), encoded by HW35_RS15910 and HW35_RS15915.
- L-Malate <-> H2O + Fumarate in the cytosol. (S)-malate hydro-lyase (fumarate-forming) (EC 4.2.1.2), encoded by HW35_RS13060.
- NADP + Isocitrate <-> NADPH + H+ + Oxalosuccinate in the cytosol. Isocitrate:NADP+ oxidoreductase (decarboxylating) (EC 1.1.1.42), encoded by HW35_RS05385.
- H+ + Oxalosuccinate -> CO2 + 2-Oxoglutarate in the cytosol. oxalosuccinate carboxy-lyase (2-oxoglutarate-forming) (EC 1.1.1.42, 4.1.1.-), encoded by HW35_RS05385.